SRR9205655.asm1 (Gibbons-Lab/2021_microbiome_course_data): Oxidoreduction of electron transfer metabolites
Organism: an organism or community that the file does not name
3 reactions and 4 genes.
The model file names no subsystems; reactions are grouped by the subsystem or pathway that their identifiers have in BiGG, VMH, KEGG or MetaCyc, so a group may be only a fragment of its pathway.

1. FNRR3
   Oxidized ferredoxin + Hydrogen → Reduced ferredoxin + 2 H+  (cytosol)
   Genes: k141_20_28 or k141_80_141

2. NADH dehydrogenase (ubiquinone-8 & 3.5 protons), EC 1.6.5.3
   4.5 H+ [cytosol] + NADH [cytosol] + Ubiquinone-8 [cytosol] → 3.5 H+ [extracellular space] + NAD+ [cytosol] + Ubiquinol-8 [cytosol]
   Genes: k141_80_140 and k141_80_141 and k141_80_142
   MetaNetX MNXR101873

3. Succinyl-coA reductase (NADPH), EC 1.2.1.76
   H+ + NADPH + Succinyl-CoA ⇌ CoA + NADP+ + Succinic semialdehyde  (cytosol)
   Rhea 26450, 26451; KEGG R09280; MetaNetX MNXR104542

Genes: k141_20_28, k141_80_141, k141_80_140, k141_80_142